# De Novo Triacylglycerol Biosynthesis TG(a-25:0/a-17:0/i-19:0) (SMP0107130, PW108171)

Organism: Rattus norvegicus
Category: Metabolic

## Description
A triglyceride (TG, triacylglycerol, TAG, or triacylglyceride) is an ester derived from glycerol and three fatty acids. Triglycerides are the main constituents of body fat in humans and other animals, as well as vegetable fat. They are also present in the blood to enable the bidirectional transference of adipose fat and blood glucose from the liver, and are a major component of human skin oils (Wikipedia). De novo biosynthesis of triglycerides is also known as the phosphatidic acid pathway, and it is mainly associated with the liver and adipose tissue. All membrane-localized enzymes are coloured dark green in the image. First, dihydroxyacetone phosphate (or glycerone phosphate) from glycolysis is used by the cytosolic enzyme glycerol-3-phosphate dehydrogenase [NAD(+)] to synthesize sn-glycerol 3-phosphate. Second, the mitochondrial outer membrane enzyme glycerol-3-phosphate acyltransferase esterifies an acyl-group to the sn-1 position of sn-glycerol 3-phosphate to form 1-acyl-sn-glycerol 3-phosphate (lysophosphatidic acid or LPA). The next three steps are localized to the endoplasmic reticulum membrane. The enzyme 1-acyl-sn-glycerol-3-phosphate acyltransferase converts LPA into phosphatidic acid (1,2-diacyl-sn-glycerol 3-phosphate) by esterifying an acyl-group to the sn-2 position of the glycerol backbone. Next, magnesium-dependent phosphatidate phosphatase catalyzes the conversion of phosphatidic acid into diacylglycerol. Last, the enzyme diacylglycerol O-acyltransferase synthesizes triacylglycerol from diacylglycerol and a fatty acyl-CoA.

## Reactions
1. NADH + Dihydroxyacetone phosphate + Hydrogen Ion => NAD + Glycerol 3-phosphate; catalysed by Glycerol-3-phosphate dehydrogenase [NAD(+)], cytoplasmic (Gpd1l)
2. Anteisopentacosanoyl-CoA + Glycerol 3-phosphate => Coenzyme A + LPA(a-25:0/0:0); catalysed by Glycerol-3-phosphate acyltransferase 2, mitochondrial (Gpat2)
3. Transport: LPA(a-25:0/0:0) [Mitochondrial Outer Membrane] => LPA(a-25:0/0:0) [Endoplasmic Reticulum Membrane]
4. LPA(a-25:0/0:0) + Anteisoheptadecanoyl-CoA => Coenzyme A + PA(a-25:0/a-17:0); catalysed by 1-acylglycerol-3-phosphate O-acyltransferase 1
5. PA(a-25:0/a-17:0) + Water => DG(a-25:0/a-17:0/0:0) + Phosphate; catalysed by Lipin 2
6. DG(a-25:0/a-17:0/0:0) + Isononadecanoyl-CoA => Coenzyme A + TG(a-25:0/a-17:0/i-19:0); catalysed by Diacylglycerol O-acyltransferase (Dgat1)

## Linked pathways
Glycolysis via Dihydroxyacetone phosphate

## Proteins
Glycerol-3-phosphate dehydrogenase [NAD(+)] (Gpd1l, D3ZAP9); Glycerol-3-phosphate acyltransferase 2, mitochondrial (Gpat2, D3ZI76); 1-acylglycerol-3-phosphate O-acyltransferase 1; Lipin 2; Diacylglycerol O-acyltransferase 1 (Dgat1, Q9ERM3)

## Metabolites
Anteisoheptadecanoyl-CoA; Anteisopentacosanoyl-CoA; Coenzyme A; DG(a-25:0/a-17:0/0:0); Dihydroxyacetone phosphate; Glycerol 3-phosphate; Hydrogen Ion; Isononadecanoyl-CoA; LPA(a-25:0/0:0); NAD; NADH; PA(a-25:0/a-17:0); Phosphate; TG(a-25:0/a-17:0/i-19:0); Water